SRR9222477.asm1 (Gibbons-Lab/2021_microbiome_course_data): Central Metabolism
Organism: an organism or community that the file does not name
7 reactions and 10 genes.
The model file names no subsystems; reactions are grouped by the subsystem or pathway that their identifiers have in BiGG, VMH, KEGG or MetaCyc, so a group may be only a fragment of its pathway.

- 3-Hydroxypropanal + H+ + NADH <-> 1,3-Propanediol + NAD+ in the cytosol. 1,3-propanediol dehydrogenase (EC 1.1.1.202), encoded by k141_15_15.
- Butanoyl-CoA <-> Isobutyryl-CoA in the cytosol. Isobutyryl-CoA mutase (EC 5.4.99.13), encoded by k141_93_16.
- Myo-Inositol + NAD+ -> 2-Inosose + H+ + NADH in the cytosol. Inositol 2-dehydrogenase (EC 1.1.1.18), encoded by k141_69_68 or k141_71_132 or k141_71_142.
- Acetoacetate + Succinyl-CoA <-> Acetoacetyl-CoA + Succinate in the cytosol. 3-oxoacid CoA-transferase (Succinyl-CoA: acetoacetate) (EC 2.8.3.5), encoded by k141_98_41.
- 2 H+ [periplasm] + Menaquinone 8 [cytosol] + Succinate [cytosol] -> Fumarate [cytosol] + 2 H+ [cytosol] + Menaquinol 8 [cytosol]. Fumarate reductase / succinate dehydrogenase (irreversible) (periplasmic, membrane potential dissipating), encoded by k141_12_83 and k141_12_84 and k141_12_85.
- ATP + Phosphate + Pyruvate -> AMP + H+ + Phosphoenolpyruvate + Diphosphate in the cytosol. Pyruvate,phosphate dikinase. (EC 2.7.9.1), encoded by k141_42_73.
- Vinylacetyl-CoA <-> Crotonoyl-CoA in the cytosol. Vinylacetyl-CoA Delta-isomerase (EC 5.3.3.3), no gene assigned.